Cardiolipin Biosynthesis CL(18:1(9Z)/18:1(9Z)/20:4(5Z,8Z,11Z,14Z)/18:0) (SMP0094529, PW095550)

Organism: Rattus norvegicus
Category: Metabolic

Reactions
1. NADH + Dihydroxyacetone phosphate + Hydrogen Ion => NAD + Glycerol 3-phosphate; catalyst: Glycerol-3-phosphate dehydrogenase [NAD(+)], cytoplasmic (Gpd1l)
2. Oleoyl-CoA + Glycerol 3-phosphate => Coenzyme A + LPA(18:1(9Z)/0:0); catalyst: Glycerol-3-phosphate acyltransferase 2, mitochondrial (Gpat2)
3. LPA(18:1(9Z)/0:0) + Oleoyl-CoA => Coenzyme A + PA(18:1(9Z)/18:1(9Z)); catalyst: 1-acylglycerol-3-phosphate O-acyltransferase 1
4. Transport: PA(18:1(9Z)/18:1(9Z)) [Mitochondrial Outer Membrane] => PA(18:1(9Z)/18:1(9Z)) [Mitochondrial Inner Membrane]
5. Cytidine triphosphate + PA(18:1(9Z)/18:1(9Z)) => CDP-DG(18:1(9Z)/18:1(9Z)) + Pyrophosphate; catalyst: Phosphatidate cytidylyltransferase (Cds2); EC 2.7.7.41
6. CDP-DG(18:1(9Z)/18:1(9Z)) + Glycerol 3-phosphate => Cytidine monophosphate + PGP(18:1(9Z)/18:1(9Z)); catalyst: CDP-diacylglycerol--glycerol-3-phosphate 3-phosphatidyltransferase (Pgs1); EC 2.7.8.5
7. Water + PGP(18:1(9Z)/18:1(9Z)) => PG(18:1(9Z)/18:1(9Z)) + Phosphate; catalyst: Phosphatidylglycerophosphatase and protein-tyrosine phosphatase 1 (Ptpmt1)
8. CDP-DG(20:4(5Z,8Z,11Z,14Z)/18:0) + PG(18:1(9Z)/18:1(9Z)) => Cytidine monophosphate + CL(18:1(9Z)/18:1(9Z)/20:4(5Z,8Z,11Z,14Z)/18:0); catalyst: Cardiolipin synthase (CMP-forming) (Crls1)

Linked pathways
Glycolysis via Dihydroxyacetone phosphate

Proteins
Phosphatidate cytidylyltransferase (Cds2, G3V8W2); Phosphatidylglycerophosphatase and protein-tyrosine phosphatase 1 (Ptpmt1, G3V7B6); CDP-diacylglycerol--glycerol-3-phosphate 3-phosphatidyltransferase (Pgs1, D4A5W8); Cardiolipin synthase (CMP-forming) (Crls1, Q5U2V5); Glycerol-3-phosphate dehydrogenase [NAD(+)] (Gpd1l, D3ZAP9); Glycerol-3-phosphate acyltransferase 2, mitochondrial (Gpat2, D3ZI76); 1-acylglycerol-3-phosphate O-acyltransferase 1

Metabolites
CDP-DG(18:1(9Z)/18:1(9Z)); CDP-DG(20:4(5Z,8Z,11Z,14Z)/18:0); CL(18:1(9Z)/18:1(9Z)/20:4(5Z,8Z,11Z,14Z)/18:0); Coenzyme A; Cytidine monophosphate; Cytidine triphosphate; Dihydroxyacetone phosphate; Glycerol 3-phosphate; Hydrogen Ion; LPA(18:1(9Z)/0:0); NAD; NADH; Oleoyl-CoA; PA(18:1(9Z)/18:1(9Z)); PG(18:1(9Z)/18:1(9Z)); PGP(18:1(9Z)/18:1(9Z)); Phosphate; Pyrophosphate; Water

Description
Cardiolipin (CL) is an important component of the inner mitochondrial membrane where it constitutes about 20% of the total lipid composition. It is essential for the optimal function of numerous enzymes that are involved in mitochondrial energy metabolism (Wikipedia). Cardiolipin biosynthesis occurs mainly in the mitochondria, but there also exists an alternative synthesis route for CDP-diacylglycerol that takes place in the endoplasmic reticulum. This second route may supplement this pathway. All membrane-localized enzymes are coloured dark green in the image. First, dihydroxyacetone phosphate (or glycerone phosphate) from glycolysis is used by the cytosolic enzyme glycerol-3-phosphate dehydrogenase [NAD(+)] to synthesize sn-glycerol 3-phosphate. Second, the mitochondrial outer membrane enzyme glycerol-3-phosphate acyltransferase esterifies an acyl-group to the sn-1 position of sn-glycerol 3-phosphate to form 1-acyl-sn-glycerol 3-phosphate (lysophosphatidic acid or LPA). Third, the enzyme 1-acyl-sn-glycerol-3-phosphate acyltransferase converts LPA into phosphatidic acid (PA or 1,2-diacyl-sn-glycerol 3-phosphate) by esterifying an acyl-group to the sn-2 position of the glycerol backbone. PA is then transferred to the inner mitochondrial membrane to continue cardiolipin synthesis. Fourth, magnesium-dependent phosphatidate cytidylyltransferase catalyzes the conversion of PA into CDP-diacylglycerol. Fifth, CDP-diacylglycerol--glycerol-3-phosphate 3-phosphatidyltransferase synthesizes phosphatidylglycerophosphate (PGP). Sixth, phosphatidylglycerophosphatase and protein-tyrosine phosphatase dephosphorylates PGP to form phosphatidylglycerol (PG). Last, cardiolipin synthase catalyzes the synthesis of cardiolipin by transferring a phosphatidyl group from a second CDP-diacylglycerol to PG. It requires a divalent metal cation cofactor.